Path2Models BMID000000141509: Histidine metabolism
Organism: Clostridium thermocellum (strain ATCC 27405 / DSM 1237)
12 reactions and 24 genes.
The model assigns no subsystems; reactions are grouped by the KEGG pathway of their KEGG reaction, so a group may be only a fragment of its pathway. Arrows are two-way because the pipeline did not curate directions.

- ATP + 5-phosphoribosyl diphosphate ⇌ diphosphate(3-) + 1-(5-phospho-D-ribosyl)-ATP in the intracellular. 1-(5-phospho-D-ribosyl)-ATP:diphosphate phospho-alpha-D-ribosyl-transferase (EC 2.4.2.17), encoded by hisZ or hisG or MetaCyc_GIW8_2987_MONOMER or MetaCyc_GIW8_2988_MONOMER. KEGG R01071.
- H(+) + diphosphate(3-) + 1-(5-phosphoribosyl)-5'-AMP ⇌ 1-(5-phospho-D-ribosyl)-ATP + H2O in the intracellular. Phosphoribosyl-ATP pyrophosphohydrolase (EC 3.6.1.31), encoded by hisIE or MetaCyc_GIW8_2996_MONOMER. KEGG R04035.
- 3-(imidazol-4-yl)-2-oxopropyl phosphate(2-) + L-glutamate ⇌ L-histidinol phosphate(1-) + 2-oxoglutarate in the intracellular. 5-Amino-2-oxopentanoate:2-oxoglutarate aminotransferase (EC 2.6.1.9), encoded by hisC or hisC or MetaCyc_GIW8_629_MONOMER or MetaCyc_GIW8_2990_MONOMER. KEGG R03243.
- L-histidinol(1+) + phosphate ⇌ L-histidinol phosphate(1-) + H2O in the intracellular. L-Histidinol-phosphate phosphohydrolase (EC 3.1.3.15), encoded by CTHE_RS03765 or MetaCyc_GIW8_752_MONOMER. KEGG R03013.
- 3-(imidazol-4-yl)-2-oxopropyl phosphate(2-) + H2O ⇌ D-erythro-1-(imidazol-4-yl)glycerol 3-phosphate(2-) in the intracellular. D-erythro-1-(Imidazol-4-yl)glycerol 3-phosphate hydro-lyase (EC 4.2.1.19), encoded by hisB or MetaCyc_GIW8_2991_MONOMER. KEGG R03457.
- H(+) + D-erythro-1-(imidazol-4-yl)glycerol 3-phosphate(2-) + 5-amino-1-(5-phospho-D-ribosyl)imidazole-4-carboxamide(2-) + L-glutamate ⇌ 5-[(5-phospho-1-deoxy-D-ribulos-1-ylimino)methylamino]-1-(5-phospho-D-ribosyl)imidazole-4-carboxamide + L-glutamine zwitterion in the intracellular. R04558 (EC 2.4.2.-, 4.1.3.-), encoded by hisF or hisH or MetaCyc_GIW8_2993_MONOMER or MetaCyc_GIW8_2995_MONOMER. KEGG R04558.
- 1-(5-phospho-D-ribosyl)-5-[(5-phospho-D-ribosylamino)methylideneamino]imidazole-4-carboxamide(4-) ⇌ 5-[(5-phospho-1-deoxy-D-ribulos-1-ylimino)methylamino]-1-(5-phospho-D-ribosyl)imidazole-4-carboxamide in the intracellular. N-(5'-Phospho-D-ribosylformimino)-5-amino-1- (5''-phospho-D-ribosyl)-4-imidazolecarboxamide ketol-isomerase (EC 5.3.1.16), encoded by hisA or MetaCyc_GIW8_2994_MONOMER. KEGG R04640.
- 1-(5-phospho-D-ribosyl)-5-[(5-phospho-D-ribosylamino)methylideneamino]imidazole-4-carboxamide(4-) ⇌ 1-(5-phosphoribosyl)-5'-AMP + H2O in the intracellular. 1-(5-phospho-D-ribosyl)-AMP 1,6-hydrolase (EC 3.5.4.19), encoded by hisIE or MetaCyc_GIW8_2996_MONOMER. KEGG R04037.
- H(+) + L-histidine zwitterion ⇌ CO(2) + histaminium in the intracellular. L-histidine carboxy-lyase (histamine-forming) (EC 4.1.1.22, 4.1.1.28), encoded by CTHE_RS15790 or MetaCyc_GIW8_3139_MONOMER. KEGG R01167.
- 2 H(+) + NADH(2-) + imidazole-4-acetate ⇌ imidazole-4-acetaldehyde + H2O + NAD(+) in the intracellular. Imidazole acetaldehyde:NAD+ oxidoreductase (EC 1.2.1.3), encoded by CTHE_RS11640. KEGG R04065.
- H2O + L-histidinal + NAD(+) ⇌ 2 H(+) + NADH(2-) + L-histidine zwitterion in the intracellular. L-histidinal:NAD+ oxidoreductase (EC 1.1.1.23), encoded by hisD or MetaCyc_GIW8_2989_MONOMER. KEGG R01163.
- H(+) + NADH(2-) + L-histidinal ⇌ L-histidinol(1+) + NAD(+) in the intracellular. L-Histidinol:NAD+ oxidoreductase (EC 1.1.1.23), encoded by hisD or MetaCyc_GIW8_2989_MONOMER. KEGG R03012.

Genes: CTHE_RS15790, MetaCyc_GIW8_3139_MONOMER, CTHE_RS11640, hisZ, hisG, MetaCyc_GIW8_2987_MONOMER, MetaCyc_GIW8_2988_MONOMER, hisD, MetaCyc_GIW8_2989_MONOMER, CTHE_RS03765, MetaCyc_GIW8_752_MONOMER, hisC, MetaCyc_GIW8_629_MONOMER, MetaCyc_GIW8_2990_MONOMER, hisB, MetaCyc_GIW8_2991_MONOMER, hisA, MetaCyc_GIW8_2994_MONOMER, hisIE, MetaCyc_GIW8_2996_MONOMER, hisF, hisH, MetaCyc_GIW8_2993_MONOMER, MetaCyc_GIW8_2995_MONOMER